One subsystem of Path2Models BMID000000141004, a genome-scale metabolic model of Corynebacterium pseudotuberculosis P54B96: 1 reaction and 1 gene.
The model assigns no subsystems; reactions are grouped by the KEGG pathway of their KEGG reaction, so a group may be only a fragment of its pathway. Arrows are two-way because the pipeline did not curate directions.

1. R05146, EC 2.3.1.-
   (KDO)2-(lauroyl)-lipid IVA + holo-[acyl-carrier protein] <=> a dodecanoyl-[acp] + (KDO)2-lipid IVA  (intracellular)
   Genes: CpP54B96_1205
   KEGG R05146

Subsystem: Lipopolysaccharide biosynthesis